Pathway: Alanine, aspartate and glutamate metabolism - Wolbachia endosymbiont of Oryzaephilus surinamensis
KEGG pathway ssiv00250
Organism: Wolbachia endosymbiont of Oryzaephilus surinamensis (Prokaryotes > Bacteria > Alphaproteobacteria > Wolbachia)
Projected from a reference pathway through KEGG orthologs, so not all of it need apply to this organism.
Class: Metabolism > Amino acid metabolism

Reactions
- L-Glutamate <=> Ammonia + 2-Oxoglutarate. L-Glutamate + NAD+ + H2O <=> 2-Oxoglutarate + Ammonia + NADH + H+ (R00243, EC 1.4.1.2). Catalysed by glutamate dehydrogenase: MJ631_01485.
- L-Glutamate => L-Glutamine. ATP + L-Glutamate + Ammonia <=> ADP + Orthophosphate + L-Glutamine (R00253, EC 6.3.1.2). Catalysed by glutamine synthetase: MJ631_01960.
- L-Glutamine => Ammonia + L-Glutamate. L-Glutamine + H2O <=> L-Glutamate + Ammonia (R00256, EC 3.5.1.2, 6.3.5.5). Catalysed by carbamoyl-phosphate synthase large subunit: carB (MJ631_05440); carbamoyl-phosphate synthase small subunit: carA (MJ631_04190); phosphoribosylformylglycinamidine synthase subunit PurQ / glutaminase: MJ631_05615.
- L-Glutamine => Carbamoyl phosphate. 2 ATP + L-Glutamine + HCO3- + H2O <=> 2 ADP + Orthophosphate + L-Glutamate + Carbamoyl phosphate (R00575, EC 6.3.5.5). Catalysed by carbamoyl-phosphate synthase large subunit: carB; carbamoyl-phosphate synthase small subunit: carA.
- L-Glutamine => D-Glucosamine 6-phosphate. L-Glutamine + D-Fructose 6-phosphate <=> L-Glutamate + D-Glucosamine 6-phosphate (R00768, EC 2.6.1.16). Catalysed by glutamine---fructose-6-phosphate transaminase (isomerizing): glmS (MJ631_03790).
- L-Glutamine => 5-Phosphoribosylamine. 5-Phosphoribosylamine + Diphosphate + L-Glutamate <=> L-Glutamine + 5-Phospho-alpha-D-ribose 1-diphosphate + H2O (R01072, EC 2.4.2.14). Catalysed by amidophosphoribosyltransferase: purF (MJ631_05125).
- (S)-1-Pyrroline-5-carboxylate <=> L-Glutamate. (S)-1-Pyrroline-5-carboxylate + NAD+ + 2 H2O <=> L-Glutamate + NADH + H+ (R00707, EC 1.2.1.88). Catalysed by RHH-type transcriptional regulator, proline utilization regulon repressor / proline dehydrogenase / delta 1-pyrroline-5-carboxylate dehydrogenase: putA (MJ631_04580).
- (S)-1-Pyrroline-5-carboxylate <=> L-Glutamate. (S)-1-Pyrroline-5-carboxylate + NADP+ + 2 H2O <=> L-Glutamate + NADPH + H+ (R00708, EC 1.2.1.88). Catalysed by RHH-type transcriptional regulator, proline utilization regulon repressor / proline dehydrogenase / delta 1-pyrroline-5-carboxylate dehydrogenase: putA.
- L-Aspartate <=> Oxaloacetate. L-Aspartate + 2-Oxoglutarate <=> Oxaloacetate + L-Glutamate (R00355, EC 2.6.1.1). Catalysed by aspartate aminotransferase: MJ631_06155.
- L-Aspartate => N6-(1,2-Dicarboxyethyl)-AMP. GTP + IMP + L-Aspartate <=> GDP + Orthophosphate + N6-(1,2-Dicarboxyethyl)-AMP (R01135, EC 6.3.4.4). Catalysed by adenylosuccinate synthase: MJ631_03145.
- N6-(1,2-Dicarboxyethyl)-AMP => Fumarate. N6-(1,2-Dicarboxyethyl)-AMP <=> Fumarate + AMP (R01083, EC 4.3.2.2). Catalysed by adenylosuccinate lyase: purB (MJ631_06725).
- L-Aspartate => N-Carbamoyl-L-aspartate. Carbamoyl phosphate + L-Aspartate <=> Orthophosphate + N-Carbamoyl-L-aspartate (R01397, EC 2.1.3.2). Catalysed by aspartate carbamoyltransferase catalytic subunit: MJ631_06840.
